NL_bin_6_pep (JianfengLiu1/Biohydrogen_GEMs_iMeta): Fatty acid synthesis
Organism: an organism or community that the file does not name
4 reactions and 4 genes.
The model file names no subsystems; reactions are grouped by the subsystem or pathway that their identifiers have in BiGG, VMH, KEGG or MetaCyc, so a group may be only a fragment of its pathway.

1. Fatty acid biosynthesis (n-C14:1)
   Dodecanoyl-ACP (n-C12:0ACP) + 2 H+ + Malonyl-[acyl-carrier protein] + NADPH => Acyl carrier protein + CO2 + H2O + NADP+ + Cis-tetradec-7-enoyl-[acyl-carrier protein] (n-C14:1)  (cytosol)
   Genes: NL_bin_6_GM001545
   MetaNetX MNXR99417

2. B-ketoacyl synthetase (octadecanoate), EC 2.3.1.41
   Acetyl-CoA + 23 H+ + 8 Malonyl CoA + 16 NADPH => 8 CO2 + 9 CoA + 7 H2O + 16 NADP+ + Octadecanoate (n-C18:0)  (cytosol)
   Genes: (NL_bin_6_GM000068 and NL_bin_6_GM001544 and NL_bin_6_GM001545) or (NL_bin_6_GM000068 and NL_bin_6_GM001543 and NL_bin_6_GM001544 and NL_bin_6_GM001545)
   MetaNetX MNXR100911

3. B-ketoacyl synthetase (n-C18:1)
   Acetyl-CoA + 22 H+ + 8 Malonyl CoA + 15 NADPH => 8 CO2 + 9 CoA + 7 H2O + 15 NADP+ + Octadecenoate (n-C18:1)  (cytosol)
   Genes: (NL_bin_6_GM000068 and NL_bin_6_GM001544 and NL_bin_6_GM001545) or (NL_bin_6_GM000068 and NL_bin_6_GM001543 and NL_bin_6_GM001544 and NL_bin_6_GM001545)
   MetaNetX MNXR100915

4. B-ketoacyl synthetase (n-C16:1)
   Acetyl-CoA + 19 H+ + 7 Malonyl CoA + 13 NADPH => 7 CO2 + 8 CoA + 6 H2O + Hexadecenoate (n-C16:1) + 13 NADP+  (cytosol)
   Genes: (NL_bin_6_GM000068 and NL_bin_6_GM001544 and NL_bin_6_GM001545) or (NL_bin_6_GM000068 and NL_bin_6_GM001543 and NL_bin_6_GM001544 and NL_bin_6_GM001545)
   MetaNetX MNXR100923